bin4.mdl (vicru93/Community-scale-metabolic-modelling-in-AD): genome-scale metabolic model of an organism or community that the file does not name
File bin4.mdl.xml in the GitHub repository vicru93/Community-scale-metabolic-modelling-in-AD.

The model has 849 reactions, 838 metabolites and 983 genes. Metabolites by compartment: cytosol 758, extracellular space 80.
The model file names no subsystems; reactions are grouped by the subsystem or pathway that their identifiers have in BiGG, VMH, KEGG or MetaCyc, so a group may be only a fragment of its pathway.

Subsystems (reactions, genes):
- Reactions with no subsystem: 84, 232
- Exchange and demand reactions: 81, 0
- Purine metabolism: 49, 51
- Pyrimidine metabolism: 47, 57
- Fatty acid biosynthesis: 34, 18
- Glycerophospholipid metabolism: 31, 18
- Transport: 30, 78
- Porphyrin and chlorophyll metabolism: 28, 35
- Transport, Inner Membrane: 22, 75
- Glycine, serine and threonine metabolism: 21, 53
- Cysteine and methionine metabolism: 18, 29
- Phenylalanine, tyrosine and tryptophan biosynthesis: 18, 33
- Lipopolysaccharide biosynthesis: 18, 23
- Arginine and proline metabolism: 17, 25
- Transport, extracellular: 15, 11
- Alanine, aspartate and glutamate metabolism: 15, 48
- Lysine biosynthesis: 14, 18
- Valine, leucine and isoleucine biosynthesis: 13, 20
- Nicotinate and nicotinamide metabolism: 12, 19
- Pantothenate and CoA biosynthesis: 11, 14
- Histidine metabolism: 11, 12
- One carbon pool by folate: 11, 17
- Glycolysis / Gluconeogenesis: 10, 31
- Folate biosynthesis: 10, 12
- Inorganic Ion Transport and Metabolism: 10, 20
- Terpenoid backbone biosynthesis: 10, 8
- Ubiquinone and other terpenoid-quinone biosynthesis: 10, 5
- Riboflavin metabolism: 9, 8
- Vitamin B6 metabolism: 9, 16
- Cell Envelope Biosynthesis: 8, 7
- Amino sugar and nucleotide sugar metabolism: 8, 11
- Cofactor and Prosthetic Group Biosynthesis: 8, 6
- Fatty acid elongation: 7, 2
- Valine, leucine and isoleucine degradation: 7, 6
- biotin biosynthesis I: 7, 10
- Peptidoglycan biosynthesis: 6, 8
- Pyruvate metabolism: 6, 15
- Oxidative Phosphorylation: 5, 4
- Pentose phosphate pathway: 5, 6
- Fatty Acid Degradation: 4, 4
- Methane metabolism: 4, 4
- superpathway of chorismate metabolism: 4, 1
- Murein Recycling: 4, 2
- Alternate Carbon Metabolism: 4, 6
- Streptomycin biosynthesis: 3, 6
- Glycerolipid metabolism: 3, 4
- Citrate cycle (TCA cycle): 3, 12
- D-Glutamine and D-glutamate metabolism: 3, 6
- Thiamine metabolism: 3, 8
- Transport, Mitochondrial: 3, 7
- Propanoate metabolism: 3, 8
- Transport, Outer Membrane Porin: 3, 4
- Amino Acid Metabolism: 2, 11
- Pentose and glucuronate interconversions: 2, 4
- Lipid A-core biosynthesis (E. coli K-12): 2, 4
- Cysteine Metabolism: 2, 4
- Phenylalanine metabolism: 2, 7
- Carbon fixation in photosynthetic organisms: 2, 4
- Glyoxylate and dicarboxylate metabolism: 2, 5
- Lipoic acid metabolism: 2, 2
- Respiration: 2, 2
- Butanoate metabolism: 2, 4
- Fructose and mannose metabolism: 2, 4
- Fatty acid activation: 2, 2
- Glutathione metabolism: 2, 4
- adenosylcobalamin biosynthesis II (aerobic): 2, 1
- D-Alanine metabolism: 2, 6
- long-chain fatty acid activation: 2, 2
- Nucleotide Salvage Pathway: 2, 2
- Nitrogen metabolism: 2, 0
- Transport, Endoplasmic Reticular: 2, 0
- (aminomethyl)phosphonate degradation: 1, 2
- Taurine and hypotaurine metabolism: 1, 2
- L-lysine biosynthesis I: 1, 2
- Teichoic acid biosynthesis: 1, 2
- Purine and Pyrimidine Biosynthesis: 1, 2
- Galactose metabolism: 1, 4
- Oxidoreduction of electron transfer metabolites: 1, 2
- rubber biosynthesis: 1, 2
- Tyrosine metabolism: 1, 4
- aerobic respiration I (cytochrome c): 1, 4
- ophiobolin F biosynthesis: 1, 2
- enterobacterial common antigen biosynthesis: 1, 2
- hydrogen oxidation III (anaerobic, NADP): 1, 2
- Quinone Biosynthesis: 1, 2
- Transport, Nuclear: 1, 2
- Methionine and cysteine metabolism: 1, 2
- Nucleotide Metabolism: 1, 2
- 9-decynoate biosynthesis: 1, 2
- pyruvate fermentation to acetate and lactate I: 1, 2
- S-methyl-5'-thioadenosine degradation III: 1, 1
- superpathway of branched chain amino acid biosynthesis: 1, 2
- ATP biosynthesis: 1, 14
- UDP-N-acetyl-beta-L-fucosamine biosynthesis: 1, 4
- thioredoxin pathway: 1, 2
- thiazole component of thiamine diphosphate biosynthesis I: 1, 2
- Lysine degradation: 1, 0
- Tryptophan metabolism: 1, 0
- aminopropanol phosphate biosynthesis II: 1, 0
- L-lysine degradation VII: 1, 0
- superpathway of (Kdo)2-lipid A biosynthesis: 1, 0
- superpathway of phospholipid biosynthesis I (bacteria): 1, 0
- Synthesis and degradation of ketone bodies: 1, 0

Biomass reaction GramNegativeBiomass: 0.0121667 DNA + 0.544167 Protein + 0.191167 mRNA + 0.00160004 CoA + 0.00160004 ACP + 0.00160004 NAD + 0.00160004 NADP + 0.00160004 K+ + 0.00160004 Mg + 0.00160004 fe3 + 0.00160004 Ca2+ + 0.00160004 Cl- + 0.00160004 Co2+ + 0.00160004 Cu2+ + 0.00160004 FAD + 0.00160004 Fe2+ + 0.00160004 Mn2+ + 0.00160004 Sulfate + 0.00160004 Zn2+ + 0.00160004 Pyridoxal phosphate + 0.00160004 Riboflavin + 0.00160004 S-Adenosyl-L-methionine + 0.00160004 10-Formyltetrahydrofolate + 0.00160004 Tetrahydrofolate + 0.00160004 5-Methyltetrahydrofolate + 0.00160004 GSH + 0.00160004 Heme + 0.00160004 Siroheme + 0.00160004 Spermidine + 0.00160004 Putrescine + 0.00160004 TPP + 0.00160004 Ubiquinone-8 + 0.00160004 2-Demethylmenaquinone 8 + 0.00160004 Menaquinone 8 + 0.00160004 Calomide + 0.0248035 Stearoylcardiolipin (B. subtilis) + 0.0248035 Phosphatidylglycerol dioctadecanoyl + 0.0248035 phosphatidylethanolamine dioctadecanoyl + 0.0320793 Lauroyl-KDO2-lipid IV(A) + 0.0320793 Bactoprenyl diphosphate + 0.0320793 Peptidoglycan polymer (n subunits) + 40 ATP + 40 H2O => 0.00160004 apo-ACP + 39.9984 Phosphate + 0.00160004 Dimethylbenzimidazole + 0.00160004 Cobinamide + 0.0320793 Peptidoglycan polymer (n-1 subunits) + 40 ADP + 40 H+ + Biomass